Pathway: Polyketide sugar unit biosynthesis - Francisella tularensis subsp. holarctica LVS
KEGG pathway ftl00523
Organism: Francisella tularensis subsp. holarctica LVS (Prokaryotes > Bacteria > other Gammaproteobacteria > Francisella)
Projected from a reference pathway through KEGG orthologs, so not all of it need apply to this organism.
Class: Metabolism > Metabolism of terpenoids and polyketides

[dTDP-L-Rha biosynthesis, Glc-1P => dTDP-L-Rha (module M00793, partly present)]
Step 1: D-Glucose 1-phosphate => dTDP-glucose. dTTP + D-Glucose 1-phosphate <=> Diphosphate + dTDP-glucose (R02328, EC 2.7.7.24). Catalysed by glucose-1-phosphate thymidylyltransferase: FTL_0605.
Step 2: dTDP-glucose => dTDP-4-oxo-6-deoxy-D-glucose. dTDP-glucose <=> dTDP-4-oxo-6-deoxy-D-glucose + H2O (R06513, EC 4.2.1.46). Catalysed by dTDP-glucose 4,6-dehydratase: FTL_0606.
Step 3: dTDP-4-oxo-6-deoxy-D-glucose => dTDP-4-dehydro-beta-L-rhamnose. Reaction R06514. No gene is listed for this step.
Step 4: dTDP-4-dehydro-beta-L-rhamnose => dTDP-L-rhamnose. Reaction R02777. No gene is listed for this step.

[Compounds on the reference map, across all species]
D-Glucose 1-phosphate; dTDP-4-dehydro-beta-L-rhamnose; dTDP-glucose; dTDP-6-deoxy-beta-L-talose; dTDP-L-rhamnose; dTDP-4-amino-4,6-dideoxy-D-glucose; dTDP-D-glucuronate; dTDP-3,4-dioxo-2,6-dideoxy-D-glucose; dTDP-D-fucose; dTDP-4-dimethylamino-4,6-dideoxy-5-C-methyl-D-allose; dTDP-4-oxo-5-C-methyl-L-rhamnose; dTDP-4-amino-4,6-dideoxy-5-C-methyl-D-allose; dTDP-4-oxo-6-deoxy-D-glucose; dTDP-3-oxo-6-deoxy-D-glucose; dTDP-3-oxo-4,6-dideoxy-D-glucose; dTDP-3-amino-3,4,6-trideoxy-D-glucose; dTDP-D-desosamine; dTDP-6-deoxy-D-allose; dTDP-3-methyl-4-oxo-2,6-dideoxy-L-allose; dTDP-L-mycarose; Maltol; dTDP-L-megosamine; dTDP-L-olivose; dTDP-L-oleandrose; dTDP-4-oxo-2,6-dideoxy-D-glucose; dTDP-3-amino-3,6-dideoxy-D-glucose; dTDP-4-oxo-6-deoxy-D-allose; dTDP-4-oxo-2,6-dideoxy-L-mannose; dTDP-4-oxo-2,6-dideoxy-D-allose; dTDP-D-mycaminose; dTDP-3-amino-2,3,6-trideoxy-4-keto-D-glucose; dTDP-5-dimethyl-L-lyxose; dTDP-3-oxo-2,6-dideoxy-D-glucose; dTDP-2,6-dideoxy-D-kanosamine; dTDP-D-angolosamine; dTDP-4-oxo-2,3,6-trideoxy-D-glucose; dTDP-4-amino-2,3,4,6-tetradeoxy-D-glucose; dTDP-D-forosamine; dTDP-3-methyl-4-oxo-2,6-dideoxy-D-glucose; dTDP-3-amino-3,6-dideoxy-alpha-D-galactopyranose; dTDP-3-dimethylamino-3,6-dideoxy-alpha-D-galactopyranose; dTDP-3-dehydro-6-deoxy-alpha-D-galactopyranose; dTDP-3-acetamido-3,6-dideoxy-alpha-D-galactopyranose; dTDP-alpha-D-fucofuranose; dTDP-3-O-methyl-4-oxo-2,6-dideoxy-L-mannose; dTDP-3-N,N-dimethylamino-2,3,6-trideoxy-4-keto-D-glucose; dTDP-3-N,N-dimethylamino-4-oxo-2,3,6-trideoxy-L-allose; dTDP-4-hydroxyamino-4,6-dideoxy-alpha-D-glucose; dTDP-4-deoxy-4-thio-alpha-D-digitoxose; dTDP-3-O-methyl-beta-L-rhamnose; dTDP-4-oxo-alpha-D-xylose; dTDP-4-oxo-2-deoxy-alpha-D-pentos-2-ene; dTDP-4-oxo-2-deoxy-beta-L-xylose; dTDP-4-amino-2,4-dideoxy-beta-L-xylose; dTDP-4-methylamino-2,4-dideoxy-beta-L-xylose; dTDP-4-ethylamino-3-O-methyl-2,4-dideoxy-L-threo-pentopyranose; dTDP-3-methyl-4-oxo-alpha-D-ribopyranose; dTDP-madurosamine

[Related pathways]
* Novobiocin biosynthesis; Amino sugar and nucleotide sugar metabolism; Streptomycin biosynthesis
